Nucleotide excision repair - Salmonella enterica subsp. enterica serovar Typhimurium SL1344
KEGG pathway sey03420
Organism: Salmonella enterica subsp. enterica serovar Typhimurium SL1344 (Prokaryotes > Bacteria > Enterobacteria > Salmonella)
Derived from the reference map by orthology, which does not show that the pathway is active here.
Class: Genetic Information Processing > Replication and repair

Genes
- mfd (SL1344_1153): transcription-repair coupling factor (TrcF) [K03723; EC 5.6.2.4]
- uvrA (SL1344_4190): excision nuclease subunit A [K03701]
- uvrB (SL1344_0775): excision nuclease ABC subunit B [K03702]
- uvrC (SL1344_1876): UvrABC system protein C [K03703]
- uvrD (SL1344_3905): DNA helicase II [K03657; EC 5.6.2.4]
- polA (SL1344_3947): DNA polymerase I [K02335; EC 2.7.7.7]
- lig (SL1344_2390): DNA ligase [K01972; EC 6.5.1.2]
- ligB (SL1344_3705): hypothetical DNA ligase [K01972; EC 6.5.1.2]
